One subsystem of AGORA2 Streptococcus pneumoniae SP3 BS71, a genome-scale metabolic model of Streptococcus pneumoniae SP3 BS71, version 2.01: 19 reactions and 21 genes.

1. Methyltransferase, EC 2.1.1.-
   5 Methyltetrahydropteroyltri L glutamate + S-Adenosyl-L-homocysteine + H+ <-> S-Adenosyl-L-methionine + Tetrahydropteroyltri L glutamate  (cytosol)
   Genes: CGSSP3BS71_RS14775

2. Adenosylhomocysteinase, EC 3.3.1.1
   S-Adenosyl-L-homocysteine + H2O <-> Adenosine + L-homocysteine  (cytosol)

3. Cystathionine Beta-Synthase, EC 4.2.1.22
   L-homocysteine + L-serine -> L-cystathionine + H2O  (cytosol)
   Genes: 406556.6.952_5.peg

4. cystathionine b-lyase, EC 4.4.1.8
   L-cystathionine + H2O -> L-homocysteine + Ammonium + Pyruvate  (cytosol)
   Genes: 406556.6.1260_18.peg or 406556.6.1606_18.peg

5. 5 methyltetrahydropteroyltriglutamate homocysteine S methyltransferase, EC 2.1.1.14
   5 Methyltetrahydropteroyltri L glutamate + L-homocysteine -> L-methionine + Tetrahydropteroyltri L glutamate  (cytosol)
   Genes: 406556.6.451_18.peg

6. Methionine Adenosyltransferase, EC 2.5.1.6
   ATP + H2O + L-methionine -> S-Adenosyl-L-methionine + phosphate + Diphosphate  (cytosol)
   Genes: CGSSP3BS71_RS22460

7. L-methionine-S-oxide reductase, reversible, EC 1.8.4.13, 1.8.4.14
   L-Methionine Sulfoxide + Reduced thioredoxin <-> H2O + L-methionine + Oxidized thioredoxin  (cytosol)
   Genes: CGSSP3BS71_RS21880 or CGSSP3BS71_RS20170

8. cysteine synthase (Thiosulfate), EC 2.5.1.47
   O-Acetyl-L-serine + Reduced thioredoxin + thiosulfate(2-) <-> Acetate + L-cysteine + H+ + Sulfite + Oxidized thioredoxin  (cytosol)
   Genes: CGSSP3BS71_RS17155

9. Cysteine Desulfhydrase, EC 4.4.1.1
   L-cysteine + H2O -> Hydrogen sulfide + Ammonium + Pyruvate  (cytosol)
   Genes: CGSSP3BS71_RS20235

10. O-acetylhomoserine (thiol)-lyase, EC 2.5.1.49
   O-Acetyl-L-homoserine + Hydrogen sulfide -> Acetate + H+ + L-homocysteine  (cytosol)
   Genes: 406556.6.1480.peg or 406556.6.1481.peg

11. cysteine synthase, EC 2.5.1.47
   O-Acetyl-L-serine + Hydrogen sulfide -> Acetate + L-cysteine + H+  (cytosol)
   Genes: 406556.6.952_5.peg

12. O-Acetyl-L-homoserine succinate-lyase (adding cysteine), EC 2.5.1.48
   O-Acetyl-L-homoserine + L-cysteine -> Acetate + L-cystathionine + H+  (cytosol)
   Genes: 406556.6.1261.peg

13. O-succinylhomoserine lyase reversible, EC 4.2.99.9
   L-cysteine + O-Succinyl-L-homoserine <-> L-cystathionine + H+ + Succinate  (cytosol)
   Genes: CGSSP3BS71_RS18660

14. O-succinylhomoserine lyase (elimination), reversible, EC 4.2.99.9
   H2O + O-Succinyl-L-homoserine <-> 2-Oxobutanoate + H+ + Ammonium + Succinate  (cytosol)
   Genes: CGSSP3BS71_RS18660

15. S-adenosylhomocysteine nucleosidase reversible, EC 3.2.2.9
   S-Adenosyl-L-homocysteine + H2O <-> Adenine + S-Ribosyl-L-homocysteine  (cytosol)
   Genes: CGSSP3BS71_RS18145 and CGSSP3BS71_RS18145

16. S-ribosylhomocysteine cleavage enzyme, EC 4.4.1.21
   S-Ribosyl-L-homocysteine -> 4,5-dihydroxy-2,3-pentanedione + L-homocysteine  (cytosol)
   Genes: CGSSP3BS71_RS13810

17. homoserine O-succinyltransferase, EC 2.3.1.46
   L-homoserine + Succinyl-CoA -> CoA + O-Succinyl-L-homoserine  (cytosol)
   Genes: 406556.6.1317.peg

18. Serine acetyltransferase (EC 2.3.1.30)
   Acetyl-CoA + L-serine -> O-Acetyl-L-serine + CoA  (cytosol)
   Genes: 406556.6.454_1.peg or 406556.6.830_3.peg

19. L-Serine Ammonia-Lyase Ec:4.3.1.17
   L-serine -> Ammonium + Pyruvate  (cytosol)
   Genes: CGSSP3BS71_RS21010 and CGSSP3BS71_RS21015

Genes: CGSSP3BS71_RS14775, CGSSP3BS71_RS18145, 406556.6.1480.peg, 406556.6.1481.peg, CGSSP3BS71_RS20235, 406556.6.952_5.peg, CGSSP3BS71_RS17155, 406556.6.1260_18.peg, 406556.6.1606_18.peg, 406556.6.1317.peg, CGSSP3BS71_RS22460, 406556.6.1261.peg, CGSSP3BS71_RS21880, CGSSP3BS71_RS20170, 406556.6.451_18.peg, CGSSP3BS71_RS13810, 406556.6.454_1.peg, 406556.6.830_3.peg, CGSSP3BS71_RS18660, CGSSP3BS71_RS21010, CGSSP3BS71_RS21015

Subsystem: Methionine and cysteine metabolism